guanine and guanosine salvage in an organism or community that the file does not name
Subsystem of filtered-Reactions.tbl (DriesClose/Validation-PaRMMoSaHN), a genome-scale metabolic model of an organism or community that the file does not name. It holds 18 reactions and 6 genes.

- Phosphate + Adenosine ⇌ Adenine + Ribose 1-phosphate in the cytosol. Adenosine:phosphate alpha-D-ribosyltransferase (EC 2.4.2.1), encoded by MAHDIM_05750. KEGG R01561; MetaNetX MNXR103343.
- PRPP + Adenine → PPi + H+ + AMP in the cytosol. AMP:diphosphate phospho-D-ribosyltransferase (EC 2.4.2.7), encoded by MAHDIM_00525 or MAHDIM_03675 or MAHDIM_08255. KEGG R00190; MetaNetX MNXR95482.
- Phosphate + Deoxyadenosine ⇌ Adenine + deoxyribose-1-phosphate in the cytosol. Deoxyadenosine:orthophosphate ribosyltransferase (EC 2.4.2.1), encoded by MAHDIM_05750. KEGG R02557; MetaNetX MNXR103344.
- Phosphate + Deoxyguanosine ⇌ Guanine + deoxyribose-1-phosphate in the cytosol. Deoxyguanosine:orthophosphate ribosyltransferase (EC 2.4.2.2, 2.4.2.4), encoded by MAHDIM_05750 or MAHDIM_07850. KEGG R01969; MetaNetX MNXR103346.
- PRPP + Guanine → PPi + H+ + GMP in the cytosol. GMP:diphosphate 5-phospho-alpha-D-ribosyltransferase (EC 2.4.2.7), encoded by MAHDIM_00525 or MAHDIM_03675 or MAHDIM_06525 or MAHDIM_08255. KEGG R01229; MetaNetX MNXR100409.
- Phosphate + Guanosine ⇌ Ribose 1-phosphate + Guanine in the cytosol. guanosine:phosphate alpha-D-ribosyltransferase (EC 2.4.2.1), encoded by MAHDIM_05750. KEGG R02147; MetaNetX MNXR103345.
- Phosphate + Inosine ⇌ Ribose 1-phosphate + HYXN in the cytosol. inosine:phosphate alpha-D-ribosyltransferase (EC 2.4.2.1), encoded by MAHDIM_05750. KEGG R01863; MetaNetX MNXR103347.
- PRPP + HYXN → PPi + H+ + IMP in the cytosol. IMP:diphosphate phospho-D-ribosyltransferase (EC 2.4.2.8), encoded by MAHDIM_00525 or MAHDIM_08255. KEGG R01132; MetaNetX MNXR100752.
- Phosphate + Deoxyinosine ⇌ HYXN + deoxyribose-1-phosphate in the cytosol. Deoxyinosine:orthophosphate ribosyltransferase (EC 2.4.2.2, 2.4.2.4), encoded by MAHDIM_05750 or MAHDIM_07850. KEGG R02748; MetaNetX MNXR103348.
- Phosphate + Deoxyuridine ⇌ Uracil + deoxyribose-1-phosphate in the cytosol. deoxyuridine:orthophosphate 2-deoxy-D-ribosyltransferase (EC 2.4.2.2, 2.4.2.4), encoded by MAHDIM_05750 or MAHDIM_07850. KEGG R02484; MetaNetX MNXR97818.
- Phosphate + Nebularine ⇌ Ribose 1-phosphate + Purine in the cytosol. purine-nucleoside:phosphate ribosyltransferase (EC 2.4.2.1), encoded by MAHDIM_05750. KEGG R08368; MetaNetX MNXR103350.
- Phosphate + N-Ribosylnicotinamide → H+ + Ribose 1-phosphate + Nicotinamide in the cytosol. N-Ribosylnicotinamide:orthophosphate ribosyltransferase (EC 2.4.2.1), encoded by MAHDIM_05750. KEGG R02294; MetaNetX MNXR103048.
- Phosphate + Nicotinate D-ribonucleoside → H+ + Ribose 1-phosphate + Niacin in the cytosol. Nicotinate D-ribonucleoside:orthophosphate ribosyltransferase (EC 2.4.2.1), encoded by MAHDIM_05750. KEGG R02295; MetaNetX MNXR102011.
- Phosphate + Xanthosine → Ribose 1-phosphate + XAN in the cytosol. Xanthosine:orthophosphate ribosyltransferase (EC 2.4.2.1), encoded by MAHDIM_05750. KEGG R02297; MetaNetX MNXR103349.
- PRPP + XAN → PPi + H+ + XMP in the cytosol. XMP:pyrophosphate phosphoribosyltransferase (EC 2.4.2.22), encoded by MAHDIM_00525 or MAHDIM_06525 or MAHDIM_08255. KEGG R02142; MetaNetX MNXR105243.
- PRPP + Mercaptopurine ⇌ PPi + 6-Thioinosine 5'-monophosphate in the cytosol. 6-thioinosine 5'-monophosphate:diphosphate phospho-D-ribosyltransferase (EC 2.4.2.8), encoded by MAHDIM_00525 or MAHDIM_08255. KEGG R08237; MetaNetX MNXR95099.
- PRPP + 6-Methylmercaptopurine → PPi + 6-Methylthioinosine-5'-monophosphate in the cytosol. 6-methylthiopurine 5'-monophosphate ribonucleotide:diphosphate phospho-D-ribosyltransferase (EC 2.4.2.8), encoded by MAHDIM_00525 or MAHDIM_08255. KEGG R08238; MetaNetX MNXR111796.
- PRPP + Thioguanine ⇌ PPi + 6-Thioguanosine monophosphate in the cytosol. 6-thioguanosine monophosphate:diphosphate phospho-D-ribosyltransferase (EC 2.4.2.8), encoded by MAHDIM_00525 or MAHDIM_08255. KEGG R08245; MetaNetX MNXR104799.

Genes: MAHDIM_00525, MAHDIM_03675, MAHDIM_08255, MAHDIM_06525, MAHDIM_05750, MAHDIM_07850